Plastoquinone biosynthesis in an organism or community that the file does not name
Subsystem of Model Exported from COBRA Toolbox (emilpaulitz/PCM), a genome-scale metabolic model of an organism or community that the file does not name. It holds 16 reactions and 10 genes.

1. L-tyrosine:2-oxoglutarate aminotransferase (R00734_EXP_1), EC 2.6.1.1, 2.6.1.9
   alpha-Ketoglutarate, 2-Oxoglutarate + H+, proton + L-Tyrosine + 0.00417876 prot_P0DI07 → Glutamate + 3-(4-Hydroxyphenyl)pyruvate  (chloroplast)
   Genes: At1g71920
   Rhea 15093, 15094; KEGG R00734; MetaNetX MNXR105000

2. L-tyrosine:2-oxoglutarate aminotransferase (reversible) (R00734_REV_EXP_1), EC 2.6.1.1, 2.6.1.9
   Glutamate + 3-(4-Hydroxyphenyl)pyruvate + 0.0225682 prot_P0DI07 → alpha-Ketoglutarate, 2-Oxoglutarate + H+, proton + L-Tyrosine  (chloroplast)
   Genes: At1g71920
   Rhea 15093, 15094; KEGG R00734; MetaNetX MNXR105000

3. L-tyrosine:2-oxoglutarate aminotransferase (R00734_EXP_2), EC 2.6.1.1, 2.6.1.9
   alpha-Ketoglutarate, 2-Oxoglutarate + H+, proton + L-Tyrosine + 0.00456989 prot_Q9SIE1 → Glutamate + 3-(4-Hydroxyphenyl)pyruvate  (chloroplast)
   Genes: At2g22250
   Rhea 15093, 15094; KEGG R00734; MetaNetX MNXR105000

4. L-tyrosine:2-oxoglutarate aminotransferase (reversible) (R00734_REV_EXP_2), EC 2.6.1.1, 2.6.1.9
   Glutamate + 3-(4-Hydroxyphenyl)pyruvate + 0.0246806 prot_Q9SIE1 → alpha-Ketoglutarate, 2-Oxoglutarate + H+, proton + L-Tyrosine  (chloroplast)
   Genes: At2g22250
   Rhea 15093, 15094; KEGG R00734; MetaNetX MNXR105000

5. L-tyrosine:2-oxoglutarate aminotransferase (R00734_EXP_3), EC 2.6.1.1, 2.6.1.9
   alpha-Ketoglutarate, 2-Oxoglutarate + H+, proton + L-Tyrosine + 0.00446514 prot_P46248 → Glutamate + 3-(4-Hydroxyphenyl)pyruvate  (chloroplast)
   Genes: At4g31990
   Rhea 15093, 15094; KEGG R00734; MetaNetX MNXR105000

6. L-tyrosine:2-oxoglutarate aminotransferase (reversible) (R00734_REV_EXP_3), EC 2.6.1.1, 2.6.1.9
   Glutamate + 3-(4-Hydroxyphenyl)pyruvate + 0.0241149 prot_P46248 → alpha-Ketoglutarate, 2-Oxoglutarate + H+, proton + L-Tyrosine  (chloroplast)
   Genes: At4g31990
   Rhea 15093, 15094; KEGG R00734; MetaNetX MNXR105000

7. L-tyrosine:2-oxoglutarate aminotransferase (R00734_EXP_4), EC 2.6.1.1, 2.6.1.9
   alpha-Ketoglutarate, 2-Oxoglutarate + H+, proton + L-Tyrosine + 0.00417876 prot_B9DHD3 → Glutamate + 3-(4-Hydroxyphenyl)pyruvate  (chloroplast)
   Genes: At5g10330
   Rhea 15093, 15094; KEGG R00734; MetaNetX MNXR105000

8. L-tyrosine:2-oxoglutarate aminotransferase (reversible) (R00734_REV_EXP_4), EC 2.6.1.1, 2.6.1.9
   Glutamate + 3-(4-Hydroxyphenyl)pyruvate + 0.0225682 prot_B9DHD3 → alpha-Ketoglutarate, 2-Oxoglutarate + H+, proton + L-Tyrosine  (chloroplast)
   Genes: At5g10330
   Rhea 15093, 15094; KEGG R00734; MetaNetX MNXR105000

9. L-tyrosine:2-oxoglutarate aminotransferase (R00734_EXP_5), EC 2.6.1.1, 2.6.1.9
   alpha-Ketoglutarate, 2-Oxoglutarate + H+, proton + L-Tyrosine + 0.00438656 prot_P46644 → Glutamate + 3-(4-Hydroxyphenyl)pyruvate  (chloroplast)
   Genes: At5g11520
   Rhea 15093, 15094; KEGG R00734; MetaNetX MNXR105000

10. L-tyrosine:2-oxoglutarate aminotransferase (reversible) (R00734_REV_EXP_5), EC 2.6.1.1, 2.6.1.9
   Glutamate + 3-(4-Hydroxyphenyl)pyruvate + 0.0236905 prot_P46644 → alpha-Ketoglutarate, 2-Oxoglutarate + H+, proton + L-Tyrosine  (chloroplast)
   Genes: At5g11520
   Rhea 15093, 15094; KEGG R00734; MetaNetX MNXR105000

11. all-trans-nonaprenyl-diphosphate:homogentisate nonaprenyltransferase (decarboxylating); 2.5.1.117 (reversible) (R08782_REV)
   Diphosphate, Pyrophosphate + 3 H+, proton + 2-Methyl-6-solanyl-1,4-benzoquinol + CO2, carbon dioxide + 38.1419 prot_Q1ACB3 → Homogentisate + all-trans-Nonaprenyl diphosphate  (chloroplast)
   Genes: At3g11945
   KEGG R08782; MetaNetX MNXR196180

12. all-trans-nonaprenyl-diphosphate:homogentisate nonaprenyltransferase (decarboxylating); 2.5.1.117 (R08782)
   Homogentisate + all-trans-Nonaprenyl diphosphate + 2.91902 prot_Q1ACB3 → Diphosphate, Pyrophosphate + 3 H+, proton + 2-Methyl-6-solanyl-1,4-benzoquinol + CO2, carbon dioxide  (chloroplast)
   Genes: At3g11945
   KEGG R08782; MetaNetX MNXR196180

13. geranylgeranyl-diphosphate:isopentenyl-diphosphate transtransferase (adding 5 isopentenyl units; 2.5.1.85 (R09251_EXP_1)
   3 H+, proton + 5 [PR0101] Isopentenyl_diphosphate + Geranylgeranyl_diphosphate + 0.430649 prot_Q76FS5 → 5 Diphosphate, Pyrophosphate + all-trans-Nonaprenyl diphosphate  (chloroplast)
   Genes: At1g17050
   Rhea 27594, 27595; KEGG R09251; MetaNetX MNXR112686

14. geranylgeranyl-diphosphate:isopentenyl-diphosphate transtransferase (adding 5 isopentenyl units; 2.5.1.85 (R09251_EXP_2)
   3 H+, proton + 5 [PR0101] Isopentenyl_diphosphate + Geranylgeranyl_diphosphate + 0.4159 prot_Q8S948 → 5 Diphosphate, Pyrophosphate + all-trans-Nonaprenyl diphosphate  (chloroplast)
   Genes: At1g78510
   Rhea 27594, 27595; KEGG R09251; MetaNetX MNXR112686

15. S-adenosyl-L-methionine:2-methyl-6-solanyl-1,4-benzoquinol C3-methyltransferase (R10709), EC 2.1.1.295
   2-Methyl-6-solanyl-1,4-benzoquinol + S-Adenosylmethionine + 0.150496 prot_Q9LY74 → H+, proton + Plastoquinol-9 + Adenosylhomocysteine  (chloroplast)
   Genes: At3g63410
   KEGG R10709; MetaNetX MNXR196387

16. 4-hydroxyphenylpyruvate:oxygen oxidoreductase (hydroxylating,decarboxylating); 1.13.11.27 (R02521)
   O2, oxygen + 3-(4-Hydroxyphenyl)pyruvate + 7.53333 prot_P93836 → Homogentisate + CO2, carbon dioxide  (chloroplast)
   Genes: At1g06570
   Rhea 16189, 16190; KEGG R02521; MetaNetX MNXR94843